One subsystem of M8_S152.asm1 (Gibbons-Lab/2023_cdiff_venturelli), a genome-scale metabolic model of an organism or community that the file does not name: 5 reactions and 6 genes.
The model file names no subsystems; reactions are grouped by the subsystem or pathway that their identifiers have in BiGG, VMH, KEGG or MetaCyc, so a group may be only a fragment of its pathway.

1. H2CPD
   4-Methyl-2-oxopentanoate + 2 H+ + NADH => (R)-2-hydroxyisocaproate + NAD+  (cytosol)
   Genes: M8_S152_k141_91_47

2. H2CT
   CoA + (R)-2-hydroxyisocaproate => (R)-2-hydroxyisocaproyl-CoA + H2O  (cytosol)
   Genes: M8_S152_k141_91_48

3. H2CD
   (R)-2-hydroxyisocaproyl-CoA + H+ => H2O + 2-Isocaprenoyl-CoA  (cytosol)
   Genes: M8_S152_k141_91_49 and M8_S152_k141_91_50 and M8_S152_k141_91_51

4. L2OA
   H+ + 2-Isocaprenoyl-CoA + NADH => 2-Isocaproyl-CoA + NAD+  (cytosol)
   Genes: M8_S152_k141_91_52

5. ICCT
   H2O + 2-Isocaproyl-CoA => CoA + H+ + Isocaproate  (cytosol)
   Genes: M8_S152_k141_91_48

Subsystem: Leucine Fermentation